# Fatty acid metabolism - Cutibacterium acnes TypeIA2 P.acn17
KEGG pathway pav01212
Organism: Cutibacterium acnes TypeIA2 P.acn17 (Prokaryotes > Bacteria > Actinomycetota > Cutibacterium)
Genes are placed on KEGG's reference pathway by orthology. The organism may not use every step.
Only part of this genome's gene assignments is listed here.
Class: Pathway map

Fatty acid biosynthesis, initiation (module M00082, partly present)
1. Acetyl-CoA => Malonyl-CoA. ATP + Acetyl-CoA + HCO3- <=> ADP + Orthophosphate + Malonyl-CoA (R00742, EC 6.4.1.2). Catalysed by acetyl-CoA/propionyl-CoA/long-chain acyl-CoA carboxylase, biotin carboxylase, biotin carboxyl carrier protein: TIA2EST22_08440.
2. Malonyl-CoA => Malonyl-[acyl-carrier protein]. Malonyl-CoA + Acyl-carrier protein <=> CoA + Malonyl-[acyl-carrier protein] (R01626, EC 2.3.1.39). Catalysed by [acyl-carrier-protein] S-malonyltransferase: TIA2EST22_04895, TIA2EST22_11290.
3. From the substrate of step 1: Acetyl-CoA => Acetyl-[acyl-carrier protein]. Reaction R01624.
4. Acetyl-[acyl-carrier protein] + Malonyl-[acyl-carrier protein] => Acetoacetyl-[acp]. Acetyl-[acyl-carrier protein] + Malonyl-[acyl-carrier protein] <=> Acetoacetyl-[acp] + CO2 + Acyl-carrier protein (R04355, EC 2.3.1.179). Catalysed by 3-oxoacyl-[acyl-carrier-protein] synthase II: TIA2EST22_04880, TIA2EST22_11350.
- Alternative to steps 3-4: Acetyl-CoA + Malonyl-[acyl-carrier protein] => Acetoacetyl-[acp]. Acetyl-CoA + Malonyl-[acyl-carrier protein] <=> Acetoacetyl-[acp] + CoA + CO2 (R10707, EC 2.3.1.180). Catalysed by 3-oxoacyl-[acyl-carrier-protein] synthase III: TIA2EST22_04890.

Further reactions
- Acetoacetyl-[acp] => (3R)-3-Hydroxybutanoyl-[acyl-carrier protein]. (3R)-3-Hydroxybutanoyl-[acyl-carrier protein] + NADP+ <=> Acetoacetyl-[acp] + NADPH + H+ (R04533, EC 1.1.1.100). Catalysed by 3-oxoacyl-[acyl-carrier protein] reductase: TIA2EST22_08900, TIA2EST22_11325.
- (3R)-3-Hydroxybutanoyl-[acyl-carrier protein] => But-2-enoyl-[acyl-carrier protein]. (3R)-3-Hydroxybutanoyl-[acyl-carrier protein] <=> But-2-enoyl-[acyl-carrier protein] + H2O (R04428, EC 4.2.1.59). Catalysed by 3-hydroxyacyl-[acyl-carrier-protein] dehydratase: TIA2EST22_11335.
- Butyryl-[acp] + Malonyl-[acyl-carrier protein] => 3-Oxohexanoyl-[acp]. Butyryl-[acp] + Malonyl-[acyl-carrier protein] <=> 3-Oxohexanoyl-[acp] + CO2 + Acyl-carrier protein (R04952, EC 2.3.1.179). Catalysed by 3-oxoacyl-[acyl-carrier-protein] synthase II: TIA2EST22_04880, TIA2EST22_11350.
- 3-Oxohexanoyl-[acp] => (3R)-3-Hydroxyhexanoyl-[acyl-carrier protein]. (3R)-3-Hydroxyhexanoyl-[acyl-carrier protein] + NADP+ <=> 3-Oxohexanoyl-[acp] + NADPH + H+ (R04953, EC 1.1.1.100). Catalysed by 3-oxoacyl-[acyl-carrier protein] reductase: TIA2EST22_08900, TIA2EST22_11325.
- (3R)-3-Hydroxyhexanoyl-[acyl-carrier protein] => trans-Hex-2-enoyl-[acp]. (3R)-3-Hydroxyhexanoyl-[acyl-carrier protein] <=> trans-Hex-2-enoyl-[acp] + H2O (R04954, EC 4.2.1.59). Catalysed by 3-hydroxyacyl-[acyl-carrier-protein] dehydratase: TIA2EST22_11335.
- Hexanoyl-[acp] + Malonyl-[acyl-carrier protein] => 3-Oxooctanoyl-[acp]. Hexanoyl-[acp] + Malonyl-[acyl-carrier protein] <=> 3-Oxooctanoyl-[acp] + CO2 + Acyl-carrier protein (R04957, EC 2.3.1.179). Catalysed by 3-oxoacyl-[acyl-carrier-protein] synthase II: TIA2EST22_04880, TIA2EST22_11350.
- 3-Oxooctanoyl-[acp] => (3R)-3-Hydroxyoctanoyl-[acyl-carrier protein]. (3R)-3-Hydroxyoctanoyl-[acyl-carrier protein] + NADP+ <=> 3-Oxooctanoyl-[acp] + NADPH + H+ (R04536, EC 1.1.1.100). Catalysed by 3-oxoacyl-[acyl-carrier protein] reductase: TIA2EST22_08900, TIA2EST22_11325.
- (3R)-3-Hydroxyoctanoyl-[acyl-carrier protein] => trans-Oct-2-enoyl-[acp]. (3R)-3-Hydroxyoctanoyl-[acyl-carrier protein] <=> trans-Oct-2-enoyl-[acp] + H2O (R04537, EC 4.2.1.59). Catalysed by 3-hydroxyacyl-[acyl-carrier-protein] dehydratase: TIA2EST22_11335.
- Octanoyl-[acp] + Malonyl-[acyl-carrier protein] => 3-Oxodecanoyl-[acp]. Octanoyl-[acp] + Malonyl-[acyl-carrier protein] <=> 3-Oxodecanoyl-[acp] + CO2 + Acyl-carrier protein (R04960, EC 2.3.1.179). Catalysed by 3-oxoacyl-[acyl-carrier-protein] synthase II: TIA2EST22_04880, TIA2EST22_11350.
- 3-Oxodecanoyl-[acp] => (3R)-3-Hydroxydecanoyl-[acyl-carrier protein]. (3R)-3-Hydroxydecanoyl-[acyl-carrier protein] + NADP+ <=> 3-Oxodecanoyl-[acp] + NADPH (R04534, EC 1.1.1.100). Catalysed by 3-oxoacyl-[acyl-carrier protein] reductase: TIA2EST22_08900, TIA2EST22_11325.
- (3R)-3-Hydroxydecanoyl-[acyl-carrier protein] => trans-Dec-2-enoyl-[acp]. (3R)-3-Hydroxydecanoyl-[acyl-carrier protein] <=> trans-Dec-2-enoyl-[acp] + H2O (R04535, EC 4.2.1.59). Catalysed by 3-hydroxyacyl-[acyl-carrier-protein] dehydratase: TIA2EST22_11335.
- Decanoyl-[acp] + Malonyl-[acyl-carrier protein] => 3-Oxododecanoyl-[acp]. Decanoyl-[acp] + Malonyl-[acyl-carrier protein] <=> 3-Oxododecanoyl-[acp] + CO2 + Acyl-carrier protein (R04963, EC 2.3.1.179). Catalysed by 3-oxoacyl-[acyl-carrier-protein] synthase II: TIA2EST22_04880, TIA2EST22_11350.
- 3-Oxododecanoyl-[acp] => (3R)-3-Hydroxydodecanoyl-[acyl-carrier protein]. (3R)-3-Hydroxydodecanoyl-[acyl-carrier protein] + NADP+ <=> 3-Oxododecanoyl-[acp] + NADPH + H+ (R04964, EC 1.1.1.100). Catalysed by 3-oxoacyl-[acyl-carrier protein] reductase: TIA2EST22_08900, TIA2EST22_11325.
- (3R)-3-Hydroxydodecanoyl-[acyl-carrier protein] => trans-Dodec-2-enoyl-[acp]. (3R)-3-Hydroxydodecanoyl-[acyl-carrier protein] <=> trans-Dodec-2-enoyl-[acp] + H2O (R04965, EC 4.2.1.59). Catalysed by 3-hydroxyacyl-[acyl-carrier-protein] dehydratase: TIA2EST22_11335.
- Dodecanoyl-[acyl-carrier protein] + Malonyl-[acyl-carrier protein] => 3-Oxotetradecanoyl-[acp]. Dodecanoyl-[acyl-carrier protein] + Malonyl-[acyl-carrier protein] <=> 3-Oxotetradecanoyl-[acp] + CO2 + Acyl-carrier protein (R04726, EC 2.3.1.179). Catalysed by 3-oxoacyl-[acyl-carrier-protein] synthase II: TIA2EST22_04880, TIA2EST22_11350.
- 3-Oxotetradecanoyl-[acp] => (3R)-3-Hydroxytetradecanoyl-[acyl-carrier protein]. (3R)-3-Hydroxytetradecanoyl-[acyl-carrier protein] + NADP+ <=> 3-Oxotetradecanoyl-[acp] + NADPH + H+ (R04566, EC 1.1.1.100). Catalysed by 3-oxoacyl-[acyl-carrier protein] reductase: TIA2EST22_08900, TIA2EST22_11325.
- (3R)-3-Hydroxytetradecanoyl-[acyl-carrier protein] => trans-Tetradec-2-enoyl-[acp]. (3R)-3-Hydroxytetradecanoyl-[acyl-carrier protein] <=> trans-Tetradec-2-enoyl-[acp] + H2O (R04568, EC 4.2.1.59). Catalysed by 3-hydroxyacyl-[acyl-carrier-protein] dehydratase: TIA2EST22_11335.
- Tetradecanoyl-[acp] + Malonyl-[acyl-carrier protein] => 3-Oxohexadecanoyl-[acp]. Tetradecanoyl-[acp] + Malonyl-[acyl-carrier protein] <=> 3-Oxohexadecanoyl-[acp] + CO2 + Acyl-carrier protein (R04968, EC 2.3.1.179). Catalysed by 3-oxoacyl-[acyl-carrier-protein] synthase II: TIA2EST22_04880, TIA2EST22_11350.
- 3-Oxohexadecanoyl-[acp] => (3R)-3-Hydroxypalmitoyl-[acyl-carrier protein]. (3R)-3-Hydroxypalmitoyl-[acyl-carrier protein] + NADP+ <=> 3-Oxohexadecanoyl-[acp] + NADPH + H+ (R04543, EC 1.1.1.100). Catalysed by 3-oxoacyl-[acyl-carrier protein] reductase: TIA2EST22_08900, TIA2EST22_11325.
- (3R)-3-Hydroxypalmitoyl-[acyl-carrier protein] => trans-Hexadec-2-enoyl-[acp]. (3R)-3-Hydroxypalmitoyl-[acyl-carrier protein] <=> trans-Hexadec-2-enoyl-[acp] + H2O (R04544, EC 4.2.1.59). Catalysed by 3-hydroxyacyl-[acyl-carrier-protein] dehydratase: TIA2EST22_11335.
- Hexadecanoic acid => Palmitoyl-CoA. ATP + Hexadecanoic acid + CoA <=> AMP + Palmitoyl-CoA + Diphosphate (R01280, EC 6.2.1.3). Catalysed by long-chain-fatty-acid---CoA ligase: TIA2EST22_08010, TIA2EST22_10950.
- Hexadecanoyl-[acp] => 3-Oxostearoyl-[acp]. Hexadecanoyl-[acp] + Malonyl-[acyl-carrier protein] <=> 3-Oxostearoyl-[acp] + Acyl-carrier protein + CO2 (R07762, EC 2.3.1.179). Catalysed by 3-oxoacyl-[acyl-carrier-protein] synthase II: TIA2EST22_04880, TIA2EST22_11350.
- 3-Oxostearoyl-[acp] => (3R)-3-Hydroxyoctadecanoyl-[acyl-carrier protein]. 3-Oxostearoyl-[acp] + NADPH + H+ <=> (3R)-3-Hydroxyoctadecanoyl-[acyl-carrier protein] + NADP+ (R07763, EC 1.1.1.100). Catalysed by 3-oxoacyl-[acyl-carrier protein] reductase: TIA2EST22_08900, TIA2EST22_11325.
- (3R)-3-Hydroxyoctadecanoyl-[acyl-carrier protein] => (2E)-Octadecenoyl-[acp]. (3R)-3-Hydroxyoctadecanoyl-[acyl-carrier protein] <=> (2E)-Octadecenoyl-[acp] + H2O (R07764, EC 2.3.1.-, 4.2.1.-). Catalysed by 3-hydroxyacyl-[acyl-carrier-protein] dehydratase: TIA2EST22_11335.

Modules complete in this genome
- beta-Oxidation, acyl-CoA synthesis (M00086)
